A KEGG organism pathway
Organism: Cobetia sp. 4B (Prokaryotes > Bacteria > other Gammaproteobacteria > Cobetia)
Projected from a reference pathway through KEGG orthologs, so not all of it need apply to this organism.

Reaction sequence 1
Step 1: Uracil <=> 5,6-Dihydrouracil. 5,6-Dihydrouracil + NAD+ <=> Uracil + NADH + H+ (R00977, EC 1.3.1.1). Catalysed by dihydropyrimidine dehydrogenase (NAD+) subunit PreT: H2O77_02055; dihydropyrimidine dehydrogenase (NAD+) subunit PreA: preA (H2O77_02050).
Step 2: 5,6-Dihydrouracil <=> 3-Ureidopropionate. 5,6-Dihydrouracil + H2O <=> 3-Ureidopropionate (R02269, EC 3.5.2.2). Catalysed by dihydropyrimidinase: hydA (H2O77_02060).
Step 3: 3-Ureidopropionate <=> beta-Alanine. 3-Ureidopropionate + H2O <=> beta-Alanine + CO2 + Ammonia (R00905, EC 3.5.1.6). Catalysed by beta-ureidopropionase: H2O77_02065; beta-ureidopropionase / N-carbamoyl-L-amino-acid hydrolase: H2O77_07600, H2O77_07760, H2O77_09745.
Step 4: New starting compound: Thymine => (R)-5,6-Dihydrothymine. (R)-5,6-Dihydrothymine + NAD+ <=> Thymine + NADH + H+ (R11026, EC 1.3.1.1). Catalysed by dihydropyrimidine dehydrogenase (NAD+) subunit PreT: H2O77_02055; dihydropyrimidine dehydrogenase (NAD+) subunit PreA: preA.
Step 5: (R)-5,6-Dihydrothymine => (R)-3-Ureidoisobutyrate. (R)-5,6-Dihydrothymine + H2O <=> (R)-3-Ureidoisobutyrate (R03055, EC 3.5.2.2). Catalysed by dihydropyrimidinase: hydA.
Step 6: (R)-3-Ureidoisobutyrate => (R)-3-Amino-2-methylpropanoate. (R)-3-Ureidoisobutyrate + H2O <=> (R)-3-Amino-2-methylpropanoate + CO2 + Ammonia (R04666, EC 3.5.1.6). Catalysed by beta-ureidopropionase: H2O77_02065; beta-ureidopropionase / N-carbamoyl-L-amino-acid hydrolase: H2O77_07600, H2O77_07760, H2O77_09745.

Further reactions
- Propenoyl-CoA <=> 3-Hydroxypropionyl-CoA. 3-Hydroxypropionyl-CoA <=> Propenoyl-CoA + H2O (R03045, EC 4.2.1.17). Catalysed by 3-hydroxyacyl-CoA dehydrogenase / enoyl-CoA hydratase / 3-hydroxybutyryl-CoA epimerase / enoyl-CoA isomerase: fadB (H2O77_02960).
- 3-Oxopropanoate => Acetyl-CoA. 3-Oxopropanoate + CoA + NAD+ <=> Acetyl-CoA + CO2 + NADH + H+ (R00705, EC 1.2.1.18, 1.2.1.27). Catalysed by malonate-semialdehyde dehydrogenase (acetylating) / methylmalonate-semialdehyde dehydrogenase: H2O77_06980, H2O77_07640, H2O77_10885, H2O77_12835.
- 3-Oxopropanoate => Acetyl-CoA. 3-Oxopropanoate + CoA + NADP+ <=> Acetyl-CoA + CO2 + NADPH + H+ (R00706, EC 1.2.1.18). Catalysed by malonate-semialdehyde dehydrogenase (acetylating) / methylmalonate-semialdehyde dehydrogenase: H2O77_06980, H2O77_07640, H2O77_10885, H2O77_12835.
- 3-Oxopropanoate <=> beta-Alanine. L-Alanine + 3-Oxopropanoate <=> Pyruvate + beta-Alanine (R00907, EC 2.6.1.18). Catalysed by beta-alanine--pyruvate transaminase: H2O77_07645.
- beta-Alanine <=> 3-Oxopropanoate. beta-Alanine + 2-Oxoglutarate <=> 3-Oxopropanoate + L-Glutamate (R00908, EC 2.6.1.19). Catalysed by 4-aminobutyrate aminotransferase / (S)-3-amino-2-methylpropionate transaminase / 5-aminovalerate transaminase: gabT (H2O77_09630).
- beta-Alanine => Pantothenate. ATP + (R)-Pantoate + beta-Alanine <=> AMP + Diphosphate + Pantothenate (R02473, EC 6.3.2.1). Catalysed by pantoate--beta-alanine ligase: H2O77_00780.
- L-Aspartate => beta-Alanine. L-Aspartate <=> beta-Alanine + CO2 (R00489, EC 4.1.1.11). Catalysed by aspartate 1-decarboxylase: H2O77_00775.
- Malonyl-CoA => Acetyl-CoA. Malonyl-CoA <=> Acetyl-CoA + CO2 (R00233, EC 4.1.1.9). Catalysed by malonyl-CoA decarboxylase: H2O77_09675.
- 3-Aminopropanal => beta-Alanine. 3-Aminopropanal + NAD+ + H2O <=> beta-Alanine + NADH + H+ (R00904, EC 1.2.1.3). Catalysed by aldehyde dehydrogenase (NAD+): H2O77_07070, H2O77_10600.
- 4-Aminobutyraldehyde => 4-Aminobutanoate. 4-Aminobutyraldehyde + NAD+ + H2O <=> 4-Aminobutanoate + NADH + H+ (R02549, EC 1.2.1.3). Catalysed by aldehyde dehydrogenase (NAD+): H2O77_07070, H2O77_10600.

The pathway described above: beta-Alanine metabolism - Cobetia sp. 4B
KEGG pathway cobb00410
Class: Metabolism > Metabolism of other amino acids

Modules complete in this genome
- Pyrimidine degradation, uracil => beta-alanine, thymine => 3-aminoisobutanoate (M00046)
